Cardiolipin Biosynthesis CL(8:0/11:0/13:0/a-15:0) (SMP0667364)

Organism: Rattus norvegicus
Category: Metabolite Pathway / Metabolic
Propagated by homology from SMP0226430

Summary
Cardiolipin (CL) is an important component of the inner mitochondrial membrane where it constitutes about 20% of the total lipid composition. It is essential for the optimal function of numerous enzymes that are involved in mitochondrial energy metabolism (Wikipedia). Cardiolipin biosynthesis occurs mainly in the mitochondria, but there also exists an alternative synthesis route for CDP-diacylglycerol that takes place in the endoplasmic reticulum. This second route may supplement this pathway. All membrane-localized enzymes are coloured dark green in the image. First, dihydroxyacetone phosphate (or glycerone phosphate) from glycolysis is used by the cytosolic enzyme glycerol-3-phosphate dehydrogenase [NAD(+)] to synthesize sn-glycerol 3-phosphate. Second, the mitochondrial outer membrane enzyme glycerol-3-phosphate acyltransferase esterifies an acyl-group to the sn-1 position of sn-glycerol 3-phosphate to form 1-acyl-sn-glycerol 3-phosphate (lysophosphatidic acid or LPA). Third, the enzyme 1-acyl-sn-glycerol-3-phosphate acyltransferase converts LPA into phosphatidic acid (PA or 1,2-diacyl-sn-glycerol 3-phosphate) by esterifying an acyl-group to the sn-2 position of the glycerol backbone. PA is then transferred to the inner mitochondrial membrane to continue cardiolipin synthesis. Fourth, magnesium-dependent phosphatidate cytidylyltransferase catalyzes the conversion of PA into CDP-diacylglycerol. Fifth, CDP-diacylglycerol--glycerol-3-phosphate 3-phosphatidyltransferase synthesizes phosphatidylglycerophosphate (PGP). Sixth, phosphatidylglycerophosphatase and protein-tyrosine phosphatase dephosphorylates PGP to form phosphatidylglycerol (PG). Last, cardiolipin synthase catalyzes the synthesis of cardiolipin by transferring a phosphatidyl group from a second CDP-diacylglycerol to PG. It requires a divalent metal cation cofactor.

References
PMID 15057822, PMID 22673903, PMID 15489334, PMID 15632090